One subsystem of 698954.3 (emmamglass/bacterialvaginosis_interactions), a genome-scale metabolic model of Gardnerella vaginalis 6420B: 11 reactions and 8 genes.
The model file names no subsystems; reactions are grouped by the subsystem or pathway that their identifiers have in BiGG, VMH, KEGG or MetaCyc, so a group may be only a fragment of its pathway.
Identifiers like gvg:HMPREF0421_20443 are KEGG genes, often of other species, which seem to stand in for this genome's matching genes.

1. Dihydroneopterin Aldolase, EC 4.1.2.25
   Dihydroneopterin ⇌ Glycolaldehyde + 6-hydroxymethyl dihydropterin  (cytosol)
   Genes: gvg:HMPREF0421_20443 or xya:ET471_03330

2. 2-amino-4-hydroxy-6-hydroxymethyldihydropteridine diphosphokinase, EC 2.7.6.3
   6-hydroxymethyl dihydropterin + ATP ⇌ 2-Amino-4-hydroxy-6-hydroxymethyl-7-8-dihydropteridinediphosphate + AMP + 2 H+  (cytosol)
   Genes: gvg:HMPREF0421_20443 or xya:ET471_03330 or gva:HMPREF0424_0664

3. (2-amino-4-hydroxy-7,8-dihydropteridin-6-yl)methyl-diphosphate:4-aminobenzoate 2-amino-4-hydroxydihydropteridine-6-methenyltransferase, EC 2.5.1.15
   ABEE + 2-Amino-4-hydroxy-6-hydroxymethyl-7-8-dihydropteridinediphosphate → PPi + Dihydropteroate  (cytosol)
   Genes: gva:HMPREF0424_0665

4. 7,8-dihydrofolate synthetase, EC 6.3.2.12, 6.3.2.17
   Dihydropteroate + ATP + L-Glutamate → ADP + Phosphate + H+ + Dihydrofolate  (cytosol)
   Genes: gva:HMPREF0424_0464

5. 2-Amino-4-hydroxy-6-hydroxymethyl-7,8-dihydropteridine:4-, EC 2.5.1.15
   ABEE + 6-hydroxymethyl dihydropterin ⇌ H2O + Dihydropteroate  (cytosol)
   Genes: gva:HMPREF0424_0665

6. Gtp 8,9-Hydrolase, EC 3.5.4.16
   H2O + GTP → Formamidopyrimidine nucleoside triphosphate + H+  (cytosol)
   Genes: fmo:C4N19_01830

7. Formamidopyrimidine Nucleoside Triphosphate Amidohydrolase, EC 3.5.4.16
   H2O + Formamidopyrimidine nucleoside triphosphate ⇌ 2,5-Diaminopyrimidine nucleoside triphosphate + Formate + H+  (cytosol)
   Genes: fmo:C4N19_01830

8. 2,5-Diaminopyrimidine Nucleoside Triphosphate Mutase, EC 3.5.4.16
   2,5-Diaminopyrimidine nucleoside triphosphate ⇌ 2,5-Diamino-6-(5'-triphosphoryl-3',4'-trihydroxy-2'-oxopentyl)- amino-4-oxopyrimidine  (cytosol)
   Genes: fmo:C4N19_01830

9. 2-Amino-4-Hydroxy-6-(Erythro-1,2,3-Trihydroxypropyl) Dihydropteridine Triphosphate Hydrolase, EC 3.5.4.16
   2,5-Diamino-6-(5'-triphosphoryl-3',4'-trihydroxy-2'-oxopentyl)- amino-4-oxopyrimidine → 7,8-Dihydroneopterin 3'-triphosphate + H2O  (cytosol)
   Genes: fmo:C4N19_01830

10. Molybdenum Cofactor Biosynthesis Protein 1, EC 4.1.99.18
   H2O + GTP → 8-amino-2,12,12-trihydroxy-4,4a,5a,6,9,10,11,11a,12,12a-decahydro-[1,3,2]dioxaphosphinino[4',5':5,6]pyrano[3,2-g]pteridine 2-oxide + PPi + H+  (cytosol)
   Genes: mtuh:I917_06110

11. Aminodeoxychorismate Synthase, EC 2.6.1.85
   L-Glutamine + Chorismate ⇌ ADC + L-Glutamate  (cytosol)
   Genes: rha:RHA1_ro06665

Genes: gvg:HMPREF0421_20443, xya:ET471_03330, gva:HMPREF0424_0664, fmo:C4N19_01830, gva:HMPREF0424_0464, mtuh:I917_06110, rha:RHA1_ro06665, gva:HMPREF0424_0665

Subsystem: Folate biosynthesis